Organism: Rattus norvegicus
Category: Metabolite Pathway / Metabolic
Propagated by homology from PW016354

Summary
Phosphatidylethanolamines (PE) are a class of phospholipids that incorporate a phosphoric acid headgroup into a diacylglycerol backbone. They are the second most abundant phospholipid in eukaryotic cell membranes, and contrary to phosphatidylcholine, it is concentrated with phosphatidylserine in the cell membrane's inner leaflet. In the visualization, all enzymes that are dark green in colour are membrane-localized. The first pathway synthesizes phosphatidylethanolamine from ethanolamine via the Kennedy pathway. First, the cytosol-localized enzyme choline/ethanolamine kinase catalyzes the conversion of choline into phosphocholine. Second, choline-phosphate cytidylyltransferase, localized to the endoplasmic reticulum membrane, catalyzes the conversion of phosphocholine to CDP-choline. Last, choline/ethanolaminephosphotransferase catalyzes phosphatidylcholine biosynthesis from CDP-choline. It requires either magnesium or manganese ions as cofactors. Phosphatidylethanolamine is also synthesized from phosphatidylserine at the mitochondrial inner membrane by phosphatidylserine decarboxylase. Phosphatidylserine, itself, is synthesized using a base-exchange reaction with phosphatidylcholine. This reaction is catalyzed by phosphatidylserine synthase which is located in the endoplasmic reticulum membrane.

Reactions and transport
1. PC(20:2(11Z,14Z)/22:1(13Z)) + L-Serine => PS(20:2(11Z,14Z)/22:1(13Z)) + Choline; enzyme: Phosphatidylserine synthase 1 (Ptdss1); EC 2.7.8.-
2. Transport: PS(20:2(11Z,14Z)/22:1(13Z)) [Endoplasmic Reticulum Membrane] => PS(20:2(11Z,14Z)/22:1(13Z)) [Mitochondrial Inner Membrane]
3. PS(20:2(11Z,14Z)/22:1(13Z)) => PE(20:2(11Z,14Z)/22:1(13Z)) + Carbon dioxide; enzyme: Phosphatidylserine decarboxylase proenzyme, mitochondrial (Pisd)
4. Transport: PE(20:2(11Z,14Z)/22:1(13Z)) [Endoplasmic Reticulum Membrane] => PE(20:2(11Z,14Z)/22:1(13Z)) [Mitochondrial Inner Membrane]
5. Ethanolamine + Adenosine triphosphate => Adenosine diphosphate + Hydrogen Ion + O-Phosphoethanolamine; enzyme: Choline/ethanolamine kinase (Chka); EC 2.7.1.82
6. Cytidine triphosphate + O-Phosphoethanolamine => CDP-Ethanolamine + Pyrophosphate; enzyme: Ethanolamine-phosphate cytidylyltransferase (Pcyt2); EC 2.7.7.14
7. DG(20:2(11Z,14Z)/22:1(13Z)/0:0) + CDP-Ethanolamine => Cytidine monophosphate + PE(20:2(11Z,14Z)/22:1(13Z)); enzyme: Cholinephosphotransferase 1 (Chpt1)

Linked pathways
Phosphatidylcholine Biosynthesis via PC(20:2(11Z,14Z)/22:1(13Z))

Proteins
Phosphatidylserine decarboxylase proenzyme, mitochondrial (Pisd, D3ZAW2); Phosphatidylserine synthase 1 (Ptdss1, Q5PQL5); Ethanolamine-phosphate cytidylyltransferase (Pcyt2, O88637); Choline kinase alpha (Chka, Q01134); Cholinephosphotransferase 1 (Chpt1, Q66H21)

Metabolites
Adenosine diphosphate; Adenosine triphosphate; CDP-Ethanolamine; Carbon dioxide; Choline; Cytidine monophosphate; Cytidine triphosphate; DG(20:2(11Z,14Z)/22:1(13Z)/0:0); Ethanolamine; Hydrogen Ion; L-Serine; O-Phosphoethanolamine; PC(20:2(11Z,14Z)/22:1(13Z)); PE(20:2(11Z,14Z)/22:1(13Z)); PS(20:2(11Z,14Z)/22:1(13Z)); Pyrophosphate

References
PMID 15057822, PMID 15632090, PMID 22673903, PMID 15489334, PMID 6862014, PMID 2618245

Pathway: Phosphatidylethanolamine Biosynthesis PE(20:2(11Z,14Z)/22:1(13Z)) (SMP0087802, PW088821)